One subsystem of 879307.3 (emmamglass/bacterialvaginosis_interactions), a genome-scale metabolic model of Gardnerella vaginalis 315-A: 6 reactions and 7 genes.
The model file names no subsystems; reactions are grouped by the subsystem or pathway that their identifiers have in BiGG, VMH, KEGG or MetaCyc, so a group may be only a fragment of its pathway.
Gene identifiers with a prefix, such as vir:X953_15095, appear to be sequence matches in KEGG and can belong to other species.

reaction | equation | compartment | EC | gene rule | PMID
Sulfatide sulfohydrolase | Sulfatide + H2O <=> Sulfate + Cerebroside + H+ | cytosol | 3.1.6.1, 3.1.6.8 | vir:X953_15095 | -
Acylneuraminyl hydrolase | 5-acetamido-3,5-dideoxy-D-glycero-beta-D-galacto-non-2-ulopyranosonate + Cerebroside <=> GM4 + H2O | cytosol | 3.2.1.18 | erm:EYR00_12930 or gvh:HMPREF9231_0063 | -
R06099 | LacCer + H2O <=> alpha-D-Galactose + Glucocerebroside | cytosol | 3.2.1.23 | alus:STSP2_02529 or tit:Thit_0052 or gvh:HMPREF9231_1385 or bbp:BBPR_0482 | -
ATP:sphinganine 1-phosphotransferase | Sphinganine + ATP <=> Sphinganine 1-phosphate + ADP + H+ | cytosol | 2.7.1.91 | - | -
Sphinganine:NADP+ 3-oxidoreductase | NADP + Sphinganine <=> 3-Dehydrosphinganine + NADPH + H+ | cytosol | 1.1.1.102 | - | -
Palmitoyl-CoA:L-serine C-palmitoyltransferase (decarboxylating) | L-Serine + H+ + Palmitoyl-CoA <=> 3-Dehydrosphinganine + CoA + CO2 | cytosol | 2.3.1.50 | - | -

Genes: vir:X953_15095, alus:STSP2_02529, tit:Thit_0052, gvh:HMPREF9231_1385, bbp:BBPR_0482, erm:EYR00_12930, gvh:HMPREF9231_0063

Subsystem: Sphingolipid metabolism